Lactobacillus collinoides DSM 20515 = JCM 1123 (Tjmoutinho/Lactobacillus): Arginine and proline metabolism
Organism: Secundilactobacillus collinoides DSM 20515 = JCM 1123
25 reactions and 30 genes.
The model file names no subsystems; reactions are grouped by the subsystem or pathway that their identifiers have in BiGG, VMH, KEGG or MetaCyc, so a group may be only a fragment of its pathway.

- H2O + H+ + Creatinine <-> NH3 + N-Methylhydantoin in the cytosol. Creatinine iminohydrolase (EC 3.5.4.1, 3.5.4.21), encoded by 1423733_._3_._peg_._4659 or 1423733_._3_._peg_._4660.
- NH3 + 2,5-Dioxopentanoate -> H2O + H+ + 1-Pyrroline-4-hydroxy-2-carboxylate in the cytosol. 1-Pyrroline-4-hydroxy-2-carboxylate aminohydrolase (decyclizing) (EC 3.5.4.22), encoded by 1423733_._3_._peg_._4656 or 1423733_._3_._peg_._4657.
- H2O + NADP + gamma-glutamyl-gamma-butyraldehyde -> NADPH + 2 H+ + gamma-Glutamyl-GABA in the cytosol. gamma-glutamyl-gamma aminobutyric acid dehydrogenase (EC 1.2.1.-), encoded by 1423733_._3_._peg_._961.
- H2O + L-Arginine -> NH3 + Citrulline in the cytosol. L-Arginine iminohydrolase (EC 3.5.3.6), encoded by (1423733_._3_._peg_._1939 or 1423733_._3_._peg_._1940) or (1423733_._3_._peg_._1939 or 1423733_._3_._peg_._1940).
- 2-Oxoglutarate + N-Acetylornithine <-> L-Glutamate + 2-Acetamido-5-oxopentanoate in the cytosol. N2-Acetyl-L-ornithine:2-oxoglutarate aminotransferase (EC 2.6.1.11), encoded by 1423733_._3_._peg_._1316.
- ATP + L-Glutamate <-> ADP + L-Glutamyl 5-phosphate in the cytosol. ATP:L-glutamate 5-phosphotransferase (EC 2.7.2.11), encoded by 1423733_._3_._peg_._413.
- NADPH + H+ + L-Glutamyl 5-phosphate -> NADP + Phosphate + L-Glutamate5-semialdehyde in the cytosol. L-glutamate-5-semialdehyde:NADP+ 5-oxidoreductase (phosphorylating) (EC 1.2.1.41), encoded by 1423733_._3_._peg_._412.
- L-Glutamate5-semialdehyde -> H2O + H+ + 1-Pyrroline-5-carboxylate in the cytosol. L-glutamate 5-semialdehyde dehydratase (spontaneous), no gene assigned.
- NADP + L-Proline <-> NADPH + 2 H+ + 1-Pyrroline-5-carboxylate in the cytosol. L-Proline:NADP+ 5-oxidoreductase (EC 1.5.1.2), encoded by 1423733_._3_._peg_._1743 or 1423733_._3_._peg_._1744.
- NAD + L-Proline <-> NADH + 2 H+ + 1-Pyrroline-5-carboxylate in the cytosol. L-Proline:NAD+ 5-oxidoreductase (EC 1.5.1.2), encoded by 1423733_._3_._peg_._1743 or 1423733_._3_._peg_._1744.
- Acetyl-CoA + L-Glutamate -> CoA + H+ + N-Acetyl-L-glutamate in the cytosol. Acetyl-CoA:L-glutamate N-acetyltransferase (EC 2.3.1.1), encoded by 1423733_._3_._peg_._1314 or 1423733_._3_._peg_._1315.
- L-Glutamate + N-Acetylornithine <-> Ornithine + N-Acetyl-L-glutamate in the cytosol. N2-Acetyl-L-ornithine:L-glutamate N-acetyltransferase (EC 2.3.1.35), encoded by 1423733_._3_._peg_._1314 or 1423733_._3_._peg_._1315.
- Ornithine + H+ -> CO2 + Putrescine in the cytosol. L-ornithine carboxy-lyase (putrescine-forming) (EC 4.1.1.17), encoded by 1423733_._3_._peg_._952.
- L-Arginine + GABA <-> Ornithine + 4-Guanidinobutanoate in the cytosol. L-Arginine:4-aminobutanoate amidinotransferase (EC 2.1.4.1), encoded by 1423733_._3_._peg_._1259 or 1423733_._3_._peg_._3763.
- Ornithine + Carbamoylphosphate -> Phosphate + H+ + Citrulline in the cytosol. Carbamoyl-phosphate:L-ornithine carbamoyltransferase (EC 2.1.3.3), encoded by 1423733_._3_._peg_._1941.
- H2O + 4-Guanidinobutanoate <-> Urea + GABA in the cytosol. 4-Guanidinobutanoate amidinohydrolase (EC 3.5.3.7), encoded by 1423733_._3_._peg_._996 or 1423733_._3_._peg_._997.
- ATP + N-Acetyl-L-glutamate -> ADP + n-acetylglutamyl-phosphate in the cytosol. ATP:N-acetyl-L-glutamate 5-phosphotransferase (EC 2.7.2.8), no gene assigned.
- NADPH + H+ + n-acetylglutamyl-phosphate -> NADP + Phosphate + 2-Acetamido-5-oxopentanoate in the cytosol. N-acetyl-L-glutamate-5-semialdehyde:NADP+ 5-oxidoreductase (phosphrylating) (EC 1.2.1.38), encoded by 1423733_._3_._peg_._1312.
- H2O + 4-Guanidinobutanamide -> NH3 + 4-Guanidinobutanoate in the cytosol. 4-Guanidinobutanamide amidohydrolase (EC 3.5.1.4), encoded by 1423733_._3_._peg_._2048.
- Carbamoylphosphate + N-Acetylornithine -> Phosphate + H+ + N-Acetyl-L-citrulline in the cytosol. carbamoyl-phosphate:N2-acetyl-L-ornithine carbamoyltransferase (EC 2.1.3.9), encoded by 1423733_._3_._peg_._1260 or 1423733_._3_._peg_._1261.
- H2O + NAD + 4-Aminobutanal -> NADH + 2 H+ + GABA in the cytosol. 4-aminobutanal:NAD+ 1-oxidoreductase (EC 1.2.1.-, 1.2.1.19, 1.2.1.3), encoded by 1423733_._3_._peg_._961 or 1423733_._3_._peg_._4295.
- H2O + NAD + gamma-glutamyl-gamma-butyraldehyde -> NADH + 2 H+ + gamma-Glutamyl-GABA in the cytosol. rxn05126 (EC 1.2.1.-), encoded by 1423733_._3_._peg_._961.
- 2 H2O + 2 H+ + N2-Succinyl-L-arginine -> CO2 + 2 NH3 + N2-Succinyl-L-ornithine in the cytosol. N2-succinyl-L-arginine iminohydrolase (decarboxylating) (EC 2.6.1.69, 3.5.3.23), encoded by 1423733_._3_._peg_._1939 or 1423733_._3_._peg_._1940.
- H2O + 3 H+ + Allophanate -> 2 CO2 + 2 NH3 in the cytosol. Urea-1-carboxylate amidohydrolase (EC 3.5.1.54), encoded by 1423733_._3_._peg_._4485 and 1423733_._3_._peg_._4486.
- H2O + Agmatine -> NH3 + N-Carbamoylputrescine in the cytosol. Agmatine iminohydrolase (EC 3.5.3.12), encoded by 1423733_._3_._peg_._4172 or 1423733_._3_._peg_._4174 or 1423733_._3_._peg_._4175.